One subsystem of NL_bin_23_pep (JianfengLiu1/Biohydrogen_GEMs_iMeta), a genome-scale metabolic model of an organism or community that the file does not name: 5 reactions and 5 genes.
The model file names no subsystems; reactions are grouped by the subsystem or pathway that their identifiers have in BiGG, VMH, KEGG or MetaCyc, so a group may be only a fragment of its pathway.

1. Formimidoyltransferase cyclodeaminase reversible, EC 4.3.1.4
   5-Formiminotetrahydrofolate + 2 H+ → 5,10-Methenyltetrahydrofolate + Ammonium  (cytosol)
   Genes: NL_bin_23_GM000753
   Rhea 22736, 22737; KEGG R02302; MetaNetX MNXR99667

2. Methenyltetrahydrofolate cyclohydrolase, EC 1.5.1.15, 3.5.4.9
   H2O + 5,10-Methenyltetrahydrofolate ⇌ 10-Formyltetrahydrofolate + H+  (cytosol)
   Genes: NL_bin_23_GM000753 or NL_bin_23_GM000754
   Rhea 23700, 23701; KEGG R01655; MetaNetX MNXR101748

3. Methylenetetrahydrofolate dehydrogenase (NADP), EC 1.5.1.5
   5,10-Methylenetetrahydrofolate + Nicotinamide adenine dinucleotide phosphate ⇌ 5,10-Methenyltetrahydrofolate + Nicotinamide adenine dinucleotide phosphate - reduced  (cytosol)
   Genes: NL_bin_23_GM000754
   Rhea 22812, 22813; KEGG R01220; MetaNetX MNXR101749

4. Glycine Cleavage System, EC 1.4.4.2, 1.8.1.4, 2.1.2.10
   Glycine + Nicotinamide adenine dinucleotide + 5,6,7,8-Tetrahydrofolate → CO2 + 5,10-Methylenetetrahydrofolate + Nicotinamide adenine dinucleotide - reduced + Ammonium  (cytosol)
   Genes: NL_bin_23_GM000710 or (NL_bin_23_GM000019 and NL_bin_23_GM000709) or (NL_bin_23_GM000019 and NL_bin_23_GM000709 and NL_bin_23_GM000710)
   Rhea 27758, 27759; KEGG R01221; MetaNetX MNXR100330

5. 5,10-methylenetetrahydrofolate reductase (NADH), EC 1.5.1.20
   H+ + 5,10-Methylenetetrahydrofolate + Nicotinamide adenine dinucleotide - reduced → 5-Methyltetrahydrofolate + Nicotinamide adenine dinucleotide  (cytosol)
   Rhea http://identifiers.org/rhea/19821,http://identifiers.org/rhea/19822,http://identifiers.org/rhea/19823,http://identifiers.org/rhea/19824

Genes: NL_bin_23_GM000753, NL_bin_23_GM000710, NL_bin_23_GM000019, NL_bin_23_GM000709, NL_bin_23_GM000754

Subsystem: Folate Metabolism